Heme synthesis in an organism or community that the file does not name
Subsystem of IFFL_catalytic_stage2 (tkn-tub/bioelectrodynamics), a genome-scale metabolic model of an organism or community that the file does not name. It holds 6 reactions.
The model file names no subsystems; reactions are grouped by the subsystem or pathway that their identifiers have in BiGG, VMH, KEGG or MetaCyc, so a group may be only a fragment of its pathway.

- Iron (Fe2+) + Protoporphyrin => 2 H+ + Protoheme in the cytosol. Ferrochelatase, Cytosol, no gene assigned.
- Uroporphyrinogeni + H2O <=> Hydroxymethylbilane in the cytosol. HMR 4771, no gene assigned.
- Uroporphyrinogeni + 4 H+ => 4 CO2 + Coproporphyrinogen I in the cytosol. Uroporphyrinogen Decarboxylase (EC 4.1.1.37), no gene assigned.
- Coproporphyrinogen I <=> Coproporphyrin I + 6 H+ in the cytosol. RE3051 (EC 1.1.1.184), no gene assigned.
- Coproporphyrinogen Iii => Coproporphyrin Iii + 6 H+ in the cytosol. RE3052C (EC 1.1.1.184), no gene assigned.
- Uroporphyrinogen Iii => Uroporphyrin I + 6 H+ in the cytosol. RE3637C (EC 6.2.1.3), no gene assigned.